Nucleotide interconversion in Coprobacillus sp. 29_1
Subsystem of AGORA 1.03 Coprobacillus sp. 29_1, a genome-scale metabolic model of Coprobacillus sp. 29_1. It holds 62 reactions and 35 genes.

1. Adenylate Kinase (ADK1), EC 2.7.4.3
   AMP + ATP ⇌ 2 ADP  (cytosol)
   Genes: 469596.3.peg.3760

2. Adentylate Kinase (GTP) (ADK3), EC 2.7.4.10, 2.7.4.4
   AMP + GTP ⇌ ADP + GDP  (cytosol)
   Genes: 469596.3.peg.3760

3. Adenylate Cyclase (ADNCYC), EC 4.6.1.1
   ATP → 3,5-cyclic AMP(1-) + Diphosphate  (cytosol)
   Genes: 469596.3.peg.1649 or 469596.3.peg.2288

4. ADPribose Diphosphatase (ADPRDP), EC 3.6.1.13
   ADPribose + H2O → AMP + 2 H+ + alpha-D-Ribose 5-phosphate  (cytosol)
   Genes: 469596.3.peg.307

5. Adenylosuccinate Synthase (ADSS), EC 6.3.4.4
   L-aspartate(1-) + GTP + IMP → N6-(1,2-Dicarboxyethyl)-AMP + GDP + 2 H+ + phosphate  (cytosol)
   Genes: 469596.3.peg.1232

6. 3, 5-Bisphosphate Nucleotidase (BPNT), EC 3.1.3.7, 3.1.3.97
   H2O + adenosine 3,5-bismonophosphate(4-) → AMP + phosphate  (cytosol)

7. ATPcytidine 5-Phosphotransferase (CYTDK1), EC 2.7.1.213, 2.7.1.48
   ATP + Cytidine → ADP + CMP + H+  (cytosol)
   Genes: 469596.3.peg.325 or 469596.3.peg.753

8. cytidine kinase (GTP) (CYTDK2), EC 2.7.1.213, 2.7.1.48
   Cytidine + GTP → CMP + GDP + H+  (cytosol)
   Genes: 469596.3.peg.325 or 469596.3.peg.753

9. Cytidylate Kinase (CMP) (CYTK1), EC 2.7.4.14, 2.7.4.25
   ATP + CMP ⇌ ADP + CDP  (cytosol)
   Genes: 469596.3.peg.1487 or 469596.3.peg.564

10. adenylate kinase (CTP) (ADK5)
   AMP + CTP ⇌ ADP + CDP  (cytosol)
   Genes: 469596.3.peg.3760

11. Nucleoside-Diphosphate Kinase (ATP:CDP) (NDPK3), EC 2.7.4.6
   ATP + CDP ⇌ ADP + CTP  (cytosol)
   Genes: 469596.3.peg.2775

12. ribonucleoside-triphosphate reductase (CTP) (RNTR3), EC 1.17.4.2
   CTP + Reduced thioredoxin → dCTP + H2O + Oxidized thioredoxin  (cytosol)
   Genes: 469596.3.peg.3197 or 469596.3.peg.448 or 469596.3.peg.586 or 469596.3.peg.866

13. adenylate kinase (dCTP) (ADK8)
   AMP + dCTP ⇌ ADP + dCDP  (cytosol)
   Genes: 469596.3.peg.3760

14. Cytidylate Kinase (dCMP) (CYTK2), EC 2.7.4.13, 2.7.4.14, 2.7.4.25
   ATP + dCMP ⇌ ADP + dCDP  (cytosol)
   Genes: 469596.3.peg.1487 or 469596.3.peg.564

15. Nucleoside-Diphosphate Kinase (ATP:dCDP) (NDPK7), EC 2.7.4.6
   ATP + dCDP ⇌ ADP + dCTP  (cytosol)
   Genes: 469596.3.peg.2775

16. Ribonucleoside-Diphosphate Reductase (CDP) (RNDR3), EC 1.17.4.1
   CDP + Reduced thioredoxin → dCDP + H2O + Oxidized thioredoxin  (cytosol)
   Genes: (469596.3.peg.1406 and 469596.3.peg.1407) or 469596.3.peg.3054

17. Deoxyguanylate Kinase (dGMP:ATP) (DGK1), EC 2.7.4.12, 2.7.4.13, 2.7.4.8
   ATP + dGMP ⇌ ADP + dGDP  (cytosol)
   Genes: 469596.3.peg.2446

18. adenylate kinase (dGTP) (ADK9)
   AMP + dGTP ⇌ ADP + dGDP  (cytosol)
   Genes: 469596.3.peg.3760

19. Nucleoside-Diphosphate Kinase (ATP:dGDP) (NDPK5), EC 2.7.4.6
   ATP + dGDP ⇌ ADP + dGTP  (cytosol)
   Genes: 469596.3.peg.2775

20. Nucleoside triphosphate tripolyhydrolase (NTPTP1), EC 3.1.5.1
   dGTP + H2O → Deoxyguanosine + triphosphate(5-)  (cytosol)
   Genes: 469596.3.peg.1137 or 469596.3.peg.2747 or 469596.3.peg.3835 or 469596.3.peg.633

21. adenylate kinase (Inorganic triphosphate) (ADK2), EC 2.7.4.3
   AMP + triphosphate(5-) ⇌ ADP + Diphosphate  (cytosol)
   Genes: 469596.3.peg.3760

22. Deoxyuridine Kinase (ATP:Deoxyuridine) (DURIK1), EC 2.7.1.145, 2.7.1.21
   ATP + Deoxyuridine → ADP + dUMP + H+  (cytosol)
   Genes: 469596.3.peg.3785

23. Thymidylate Synthase (TMDS), EC 2.1.1.45
   dUMP + 5,10-Methylenetetrahydrofolate → 7,8-Dihydrofolate + dTMP  (cytosol)
   Genes: 469596.3.peg.1739

24. DTMP Kinase (DTMPK), EC 2.7.4.12, 2.7.4.13, 2.7.4.9
   ATP + dTMP → ADP + dTDP  (cytosol)
   Genes: 469596.3.peg.1967

25. adenylate kinase (dTTP) (ADK10)
   AMP + dTTP ⇌ ADP + dTDP  (cytosol)
   Genes: 469596.3.peg.3760

26. Nucleoside-Diphosphate Kinase (ATP:dTDP) (NDPK4), EC 2.7.4.6
   ATP + dTDP ⇌ ADP + dTTP  (cytosol)
   Genes: 469596.3.peg.2775

27. Nucleoside triphosphate pyrophosphorylase (dttp) (NTPP7), EC 3.6.1.19, 3.6.1.9
   dTTP + H2O → dTMP + H+ + Diphosphate  (cytosol)

28. ATP:dUMP Phosphotransferase (URIDK3)
   ATP + dUMP ⇌ ADP + dUDP  (cytosol)
   Genes: 469596.3.peg.2680

29. adenylate kinase (dUTP) (ADK11)
   AMP + dUTP ⇌ ADP + dUDP  (cytosol)
   Genes: 469596.3.peg.3760

30. Nucleoside-Diphosphate Kinase (ATP:dUDP) (NDPK6), EC 2.7.4.6
   ATP + dUDP ⇌ ADP + dUTP  (cytosol)
   Genes: 469596.3.peg.2775

31. Deoxyuridine Phosphorylase (DURIPP), EC 2.4.2.1, 2.4.2.2, 2.4.2.3
   Deoxyuridine + phosphate ⇌ 2-Deoxy-D-ribose 1-phosphate + uracil  (cytosol)
   Genes: 469596.3.peg.280 or 469596.3.peg.3469 or 469596.3.peg.631

32. hypoxanthine dehydrogenase (HXAND), EC 1.17.1.4
   H2O + Hypoxanthine + NAD+ → H+ + NADH + Xanthine  (cytosol)
   Genes: 469596.3.peg.1398 and 469596.3.peg.1399

33. Purine-Nucleoside Phosphorylase (Xanthosine) (PUNP7), EC 2.4.2.-, 2.4.2.1
   phosphate + xanthosine ⇌ alpha-D-Ribose 1-phosphate + Xanthine  (cytosol)
   Genes: 469596.3.peg.3469 or 469596.3.peg.631

34. Purine-Nucleoside Phosphorylase (Adenosine) (PUNP1), EC 2.4.2.1
   Adenosine + phosphate ⇌ Adenine + alpha-D-Ribose 1-phosphate  (cytosol)
   Genes: 469596.3.peg.3469 or 469596.3.peg.631

35. IMP Dehydrogenase (IMPD), EC 1.1.1.205
   H2O + IMP + NAD+ → H+ + NADH + Xanthosine 5-phosphate  (cytosol)
   Genes: 469596.3.peg.1515

36. GMP Synthase (GMPS2), EC 6.3.5.2
   ATP + L-glutamine + H2O + Xanthosine 5-phosphate → AMP + L-glutamate(1-) + GMP + 2 H+ + Diphosphate  (cytosol)
   Genes: 469596.3.peg.1233 or 469596.3.peg.1308

37. Guanylate Kinase (GMP:ATP) (GK1), EC 2.7.4.8
   ATP + GMP ⇌ ADP + GDP  (cytosol)
   Genes: 469596.3.peg.2446

38. guanylate kinase (GMPdATP) (GK2), EC 2.7.4.8
   dATP + GMP ⇌ dADP + GDP  (cytosol)
   Genes: 469596.3.peg.2446

39. adenylate kinase (dATP) (ADK7)
   AMP + dATP ⇌ ADP + dADP  (cytosol)
   Genes: 469596.3.peg.3760

40. Nucleoside-Diphosphate Kinase (ATP:dADP) (NDPK8), EC 2.7.4.6
   ATP + dADP ⇌ ADP + dATP  (cytosol)
   Genes: 469596.3.peg.2775

41. ATP:AMP Phosphotransferase Ec:2.7.4.11 (r0345)
   ATP + dAMP(2-) ⇌ ADP + dADP  (cytosol)
   Genes: 469596.3.peg.3760

42. 5-Nucleotidase (GMP) (NTD9), EC 3.1.3.5
   GMP + H2O → Guanosine + phosphate  (cytosol)

43. 5-Nucleotidase (XMP) (NTD10), EC 3.1.3.5
   H2O + Xanthosine 5-phosphate → phosphate + xanthosine  (cytosol)

44. Nucleoside-Diphosphate Kinase (ATP:GDP) (NDPK1), EC 2.7.4.6
   ATP + GDP ⇌ ADP + GTP  (cytosol)
   Genes: 469596.3.peg.2775

45. Nucleoside-Diphosphate Kinase (ATP:UDP) (NDPK2), EC 2.7.4.6
   ATP + UDP ⇌ ADP + UTP  (cytosol)
   Genes: 469596.3.peg.2775

46. CTP Synthase (NH3) (CTPS1), EC 6.3.4.2
   ATP + Ammonium + UTP → ADP + CTP + 2 H+ + phosphate  (cytosol)
   Genes: 469596.3.peg.2136

47. UTPcytidine 5-phosphotransferase (CYTDK4)
   Cytidine + UTP → CMP + H+ + UDP  (cytosol)
   Genes: 469596.3.peg.325 or 469596.3.peg.753

48. ribonucleoside-triphosphate reductase (UTP) (RNTR4), EC 1.17.4.2
   Reduced thioredoxin + UTP → dUTP + H2O + Oxidized thioredoxin  (cytosol)
   Genes: 469596.3.peg.3197 or 469596.3.peg.448 or 469596.3.peg.586 or 469596.3.peg.866

49. Uridine triphosphate:AMP phosphotransferase (UTPATPT)
   AMP + UTP ⇌ ADP + UDP  (cytosol)
   Genes: 469596.3.peg.3760

50. 5-Nucleotidase (dAMP) (NTD6), EC 3.1.3.5, 3.1.3.89
   dAMP(2-) + H2O → 2-deoxyadenosine + phosphate  (cytosol)

51. Deoxyadenosine Deaminase (DADA), EC 3.5.4.4
   2-deoxyadenosine + H2O + H+ → Deoxyinosine + Ammonium  (cytosol)

52. 5-Nucleotidase (AMP) (NTD7), EC 3.1.3.5
   AMP + H2O → Adenosine + phosphate  (cytosol)

53. 5-Nucleotidase (dGMP) (NTD8), EC 3.1.3.5, 3.1.3.89
   dGMP + H2O → Deoxyguanosine + phosphate  (cytosol)

54. Ribonucleoside-Diphosphate Reductase (ADP) (RNDR1), EC 1.17.4.1
   ADP + Reduced thioredoxin → dADP + H2O + Oxidized thioredoxin  (cytosol)
   Genes: (469596.3.peg.1406 and 469596.3.peg.1407) or 469596.3.peg.3054

55. Ribonucleoside-Diphosphate Reductase (GDP) (RNDR2), EC 1.17.4.1
   GDP + Reduced thioredoxin → dGDP + H2O + Oxidized thioredoxin  (cytosol)
   Genes: (469596.3.peg.1406 and 469596.3.peg.1407) or 469596.3.peg.3054

56. Ribonucleoside-Diphosphate Reductase (UDP) (RNDR4), EC 1.17.4.1
   Reduced thioredoxin + UDP → dUDP + H2O + Oxidized thioredoxin  (cytosol)
   Genes: (469596.3.peg.1406 and 469596.3.peg.1407) or 469596.3.peg.3054

57. ribonucleoside-triphosphate reductase (ATP) (RNTR1), EC 1.17.4.2
   ATP + Reduced thioredoxin → dATP + H2O + Oxidized thioredoxin  (cytosol)
   Genes: 469596.3.peg.3197 or 469596.3.peg.448 or 469596.3.peg.586 or 469596.3.peg.866

58. ribonucleoside-triphosphate reductase (GTP) (RNTR2), EC 1.17.4.2
   GTP + Reduced thioredoxin → dGTP + H2O + Oxidized thioredoxin  (cytosol)
   Genes: 469596.3.peg.3197 or 469596.3.peg.448 or 469596.3.peg.586 or 469596.3.peg.866

59. Thymidine Kinase (ATP:Thymidine) (TMDK1), EC 2.7.1.145, 2.7.1.21
   ATP + Thymidine → ADP + dTMP + H+  (cytosol)
   Genes: 469596.3.peg.3785

60. UMP Kinase (UMPK), EC 2.7.4.14, 2.7.4.22, 2.7.4.4
   ATP + UMP ⇌ ADP + UDP  (cytosol)
   Genes: 469596.3.peg.2680

61. ITPcytidine 5-phosphotransferase (CYTDK3)
   Cytidine + ITP(3-) → CMP + H+ + IDP(3-)  (cytosol)
   Genes: 469596.3.peg.1487 or 469596.3.peg.564

62. Nucleoside-Diphosphate Kinase (ATP:IDP) (NDPK9), EC 2.7.4.6
   ATP + IDP(3-) ⇌ ADP + ITP(3-)  (cytosol)
   Genes: 469596.3.peg.2775